Cysteine and methionine metabolism in Thioflavicoccus mobilis 8321
Subsystem of Path2Models BMID000000142201, a genome-scale metabolic model of Thioflavicoccus mobilis 8321. It holds 28 reactions and 20 genes.
The model assigns no subsystems; reactions are grouped by the KEGG pathway of their KEGG reaction, so a group may be only a fragment of its pathway. Arrows are two-way because the pipeline did not curate directions.

- ATP + L-aspartate(1-) ⇌ 4-phosphonato-L-aspartic acid(2-) + ADP in the intracellular. ATP:L-aspartate 4-phosphotransferase (EC 2.7.2.4), encoded by Thimo_2427. KEGG R00480.
- H(+) + 4-phosphonato-L-aspartic acid(2-) + NADPH ⇌ L-aspartate 4-semialdehyde + NADP(+) + phosphate in the intracellular. L-Aspartate-4-semialdehyde:NADP+ oxidoreductase (phosphorylating) (EC 1.2.1.11), encoded by Thimo_2653. KEGG R02291.
- H(+) + NADH(2-) + L-aspartate 4-semialdehyde ⇌ L-homoserine zwitterion + NAD(+) in the intracellular. L-Homoserine:NAD+ oxidoreductase (EC 1.1.1.3), encoded by Thimo_1097. KEGG R01773.
- H(+) + L-aspartate 4-semialdehyde + NADPH ⇌ L-homoserine zwitterion + NADP(+) in the intracellular. L-homoserine:NADP+ oxidoreductase (EC 1.1.1.3), encoded by Thimo_1097. KEGG R01775.
- CoA + O-succinyl-L-homoserinate(1-) ⇌ L-homoserine zwitterion + succinyl-CoA(5-) in the intracellular. Succinyl-CoA:L-homoserine O-succinyltransferase (EC 2.3.1.46), encoded by Thimo_1578. KEGG R01777.
- S-methyl-5-thio-alpha-D-ribose 1-phosphate(2-) ⇌ S-methyl-5-thio-D-ribulose 1-phosphate(2-) in the intracellular. 5-Methylthio-5-deoxy-D-ribose-1-phosphate ketol-isomerase (EC 5.3.1.23), encoded by Thimo_1290. KEGG R04420.
- adenine + S-methyl-5-thio-alpha-D-ribose 1-phosphate(2-) ⇌ 5'-S-methyl-5'-thioadenosine + phosphate in the intracellular. S-methyl-5'-thioadenosine:phosphate S-methyl-5-thio-alpha-D-ribosyl-transferase (EC 2.4.2.28), encoded by Thimo_1899. KEGG R01402.
- adenine + 5-S-methyl-5-thio-alpha-D-ribofuranose ⇌ 5'-S-methyl-5'-thioadenosine + H2O in the intracellular. Methylthioadenosine methylthioribohydrolase (EC 3.2.2.16, 3.2.2.9), encoded by Thimo_3445. KEGG R01401.
- H(+) + spermidine(3+) + 5'-S-methyl-5'-thioadenosine ⇌ putrescine + S-adenosylmethioninaminium in the intracellular. S-adenosylmethioninamine:putrescine 3-aminopropyltransferase (EC 2.5.1.16), encoded by Thimo_0096. KEGG R01920.
- H(+) + S-adenosyl-L-methionine ⇌ CO(2) + S-adenosylmethioninaminium in the intracellular. S-adenosyl-L-methionine carboxy-lyase [(5-deoxy-5-adenosyl)(3-aminopropyl)methylsulfonium-forming] (EC 4.1.1.50), encoded by Thimo_1180. KEGG R00178.
- H(+) + 5'-S-methyl-5'-thioadenosine + spermine(4+) ⇌ spermidine(3+) + S-adenosylmethioninaminium in the intracellular. S-adenosylmethioninamine:spermidine 3-aminopropyltransferase (EC 2.5.1.16, 2.5.1.22), encoded by Thimo_0096. KEGG R02869.
- adenine + S-(5-deoxy-D-ribos-5-yl)-L-homocysteine zwitterion ⇌ S-adenosyl-L-homocysteine + H2O in the intracellular. S-Adenosyl-L-homocysteine homocysteinylribohydrolase (EC 3.2.2.9), encoded by Thimo_3445. KEGG R00194.
- S-adenosyl-L-homocysteine + H2O ⇌ homocysteine zwitterion + adenosine in the intracellular. S-Adenosyl-L-homocysteine hydrolase (EC 3.3.1.1), encoded by Thimo_2179. KEGG R00192.
- O-succinyl-L-homoserinate(1-) + hydrogen sulfide ⇌ homocysteine zwitterion + succinate(2-) in the intracellular. O4-succinyl-L-homoserine:hydrogen sulfide S-(3-amino-3-carboxypropyl)transferase (EC 2.5.1.-, 2.5.1.48, 4.2.99.9), encoded by Thimo_2642. KEGG R01288.
- L-methionine zwitterion + (6S)-5,6,7,8-tetrahydrofolate ⇌ homocysteine zwitterion + 5-methyltetrahydrofolate(2-) in the intracellular. 5-Methyltetrahydrofolate:L-homocysteine S-methyltransferase (EC 2.1.1.13, 2.1.1.14), encoded by Thimo_0495 or Thimo_1455. KEGG R00946.
- homocysteine zwitterion + 5-methyltetrahydropteroyltri-L-glutamate(4-) ⇌ tetrahydropteroyltri-L-glutamate(4-) + L-methionine zwitterion in the intracellular. 5-Methyltetrahydropteroyltri-L-glutamate:L-homocysteine S-methyltransferase (EC 2.1.1.14), encoded by Thimo_1455 or Thimo_0495. KEGG R04405.
- H2O + ATP + L-methionine zwitterion ⇌ diphosphate(3-) + S-adenosyl-L-methionine + phosphate in the intracellular. ATP:L-methionine S-adenosyltransferase (EC 2.5.1.6), encoded by Thimo_2178. KEGG R00177.
- H(+) + S-adenosyl-L-homocysteine + L-methionine zwitterion ⇌ homocysteine zwitterion + S-adenosyl-L-methionine in the intracellular. S-Adenosyl-L-methionine:L-homocysteine S-methyltransferase (EC 2.1.1.-, 2.1.1.10), encoded by Thimo_0495 or Thimo_1455. KEGG R00650.
- O-acetyl-L-homoserine zwitterion + hydrogen sulfide ⇌ homocysteine zwitterion + acetate in the intracellular. O-acetyl-L-homoserine:hydrogen sulfide S-(3-amino-3-carboxypropyl)transferase (EC 2.5.1.49, 4.2.99.10, 4.2.99.8), encoded by Thimo_2739. KEGG R01287.
- acetate + L-cysteine zwitterion ⇌ O-acetyl-L-serine zwitterion + hydrogen sulfide in the intracellular. O3-acetyl-L-serine:hydrogen-sulfide 2-amino-2-carboxyethyltransferase (EC 2.5.1.47, 2.5.1.49, 2.5.1.65, 4.2.99.8), encoded by Thimo_0923 or Thimo_1615 or Thimo_3713. KEGG R00897.
- CoA + O-acetyl-L-serine zwitterion ⇌ acetyl-CoA(4-) + L-serine in the intracellular. acetyl-CoA:L-serine O-acetyltransferase (EC 2.3.1.30), encoded by Thimo_1066. KEGG R00586.
- H(+) + S-sulfo-L-cysteine + acetate ⇌ trioxidosulfanidosulfate(1-) + O-acetyl-L-serine zwitterion in the intracellular. O3-Acetyl-L-serine acetate-lyase (adding hydrogen sulfide) (EC 2.5.1.47, 2.5.1.48), encoded by Thimo_1615. KEGG R03132.
- H(+) + thioredoxin + trioxidosulfanidosulfate(1-) + O-acetyl-L-homoserine zwitterion ⇌ homocysteine zwitterion + thioredoxin disulfide + acetate + HSO(3)(-) in the intracellular. O-acetyl-L-homoserine acetate-lyase (L-homocysteine forming) (EC 2.5.1.49), encoded by Thimo_2739. KEGG R02026.
- homocysteine zwitterion + betaine ⇌ N,N-dimethylglycine zwitterion + L-methionine zwitterion in the intracellular. Trimethylaminoacetate:L-homosysteine S-methyltransferase (EC 2.1.1.5), encoded by Thimo_0495 or Thimo_1455. KEGG R02821.
- 2-oxoglutarate + L-cysteate(1-) ⇌ 3-sulfonatopyruvate(2-) + L-glutamate in the intracellular. L-cysteate:2-oxoglutarate aminotransferase (EC 2.6.1.1), encoded by Thimo_1818. KEGG R02433.
- 2-oxoglutarate + 3-sulfino-L-alanine ⇌ 3-sulfinyl-pyruvate + L-glutamate in the intracellular. 3-sulfino-L-alanine:2-oxoglutarate aminotransferase (EC 2.6.1.-, 2.6.1.1), encoded by Thimo_1818. KEGG R02619.
- 2-oxoglutarate + L-cysteine zwitterion ⇌ 3-mercaptopyruvate + L-glutamate in the intracellular. L-Cysteine:2-oxoglutarate aminotransferase (EC 2.6.1.1, 2.6.1.3), encoded by Thimo_1818. KEGG R00895.
- 2-oxoglutarate + L-cysteine zwitterion ⇌ 3-mercaptopyruvate + glutamate(1-) in the intracellular. L-cysteine:2-oxoglutarate aminotransferase (EC 2.6.1.1), encoded by Thimo_1818. KEGG R00896.